One subsystem of AGORA2 Enterococcus faecium UAA950, a genome-scale metabolic model of Enterococcus faecium UAA950, version 2.01: 18 reactions and 3 genes.

- L-alanyl-L-aspartate + H2O <-> L-alanine + L-aspartate in the cytosol. Hydrolysis of L-alanyl-L-aspartate (EC 3.4.11.23), encoded by UKA_RS18050 or UKA_RS09840 or UKA_RS17865.
- L-alanyl-L-glutamine + H2O <-> L-alanine + L-glutamine in the cytosol. Hydrolysis of L-alanyl-L-glutamine (EC 3.4.11.23), encoded by UKA_RS18050 or UKA_RS09840 or UKA_RS17865.
- L-alanyl-L-glutamate + H2O <-> L-alanine + L-glutamate in the cytosol. Hydrolysis of L-alanyl-L-glutamate (EC 3.4.11.23), encoded by UKA_RS18050 or UKA_RS09840 or UKA_RS17865.
- L-alanylglycine + H2O <-> L-alanine + Glycine in the cytosol. Hydrolysis of L-alanylglycine (EC 3.4.11.23), encoded by UKA_RS18050 or UKA_RS09840 or UKA_RS17865.
- L-alanyl-L-histidine + H2O <-> L-alanine + L-histidine in the cytosol. Hydrolysis of L-alanyl-L-histidine (EC 3.4.11.23), encoded by UKA_RS18050 or UKA_RS09840 or UKA_RS17865.
- L-alanyl-L-leucine + H2O <-> L-alanine + L-leucine in the cytosol. Hydrolysis of L-alanyl-L-leucine (EC 3.4.11.23), encoded by UKA_RS18050 or UKA_RS09840 or UKA_RS17865.
- L-alanyl-L-threonine + H2O <-> L-alanine + L-threonine in the cytosol. Hydrolysis of L-alanyl-L-threonine (EC 3.4.11.23), encoded by UKA_RS18050 or UKA_RS09840 or UKA_RS17865.
- H2O + L-methionyl-L-alanine <-> L-alanine + L-methionine in the cytosol. Hydrolysis of L-methionyl-L-alanine (EC 3.4.11.23), encoded by UKA_RS18050 or UKA_RS09840 or UKA_RS17865.
- Glycyl-L-methionine + H2O <-> Glycine + L-methionine in the cytosol. Hydrolysis of Glycyl-L-methionine (EC 3.4.11.23), encoded by UKA_RS18050 or UKA_RS09840 or UKA_RS17865.
- Glycyl-L-asparagine + H2O <-> L-asparagine + Glycine in the cytosol. Hydrolysis of Glycyl-L-asparagine (EC 3.4.11.23), encoded by UKA_RS18050 or UKA_RS09840 or UKA_RS17865.
- Glycyl-L-aspartate + H2O <-> L-aspartate + Glycine in the cytosol. Hydrolysis of Glycyl-L-aspartate (EC 3.4.11.23), encoded by UKA_RS18050 or UKA_RS09840 or UKA_RS17865.
- Glycyl-L-glutamine + H2O <-> L-glutamine + Glycine in the cytosol. Hydrolysis of Glycyl-L-glutamine (EC 3.4.11.23), encoded by UKA_RS18050 or UKA_RS09840 or UKA_RS17865.
- Glycyl-L-glutamate + H2O <-> L-glutamate + Glycine in the cytosol. Hydrolysis of Glycyl-L-glutamate (EC 3.4.11.23), encoded by UKA_RS18050 or UKA_RS09840 or UKA_RS17865.
- Glycylleucine + H2O <-> Glycine + L-leucine in the cytosol. Hydrolysis of Glycylleucine (EC 3.4.11.2), encoded by UKA_RS18050 or UKA_RS09840 or UKA_RS17865.
- Glycylphenylalanine + H2O <-> Glycine + L-phenylalanine in the cytosol. Hydrolysis of Glycylphenylalanine (EC 3.4.11.2), encoded by UKA_RS18050 or UKA_RS09840 or UKA_RS17865.
- Glycylproline + H2O <-> Glycine + L-proline in the cytosol. Hydrolysis of Prolylglycine (EC 3.4.13.18), encoded by UKA_RS18050 or UKA_RS09840 or UKA_RS17865.
- Glycyl-L-tyrosine + H2O <-> Glycine + L-tyrosine in the cytosol. Hydrolysis of Glycyl-L-tyrosine (EC 3.4.11.23), encoded by UKA_RS18050 or UKA_RS09840 or UKA_RS17865.
- Gly-Cys + H2O -> L-cysteine + Glycine in the cytosol. Gly-Cys aminopeptidase, encoded by UKA_RS18050 or UKA_RS09840 or UKA_RS17865.

Genes: UKA_RS18050, UKA_RS09840, UKA_RS17865

Subsystem: Peptide metabolism